Arginine and proline metabolism in Nevskia ramosa DSM 11499
Subsystem of EMBL GEMs Nevskia ramosa DSM 11499, a genome-scale metabolic model of Nevskia ramosa DSM 11499. It holds 33 reactions and 30 genes.
The model file names no subsystems; reactions are grouped by the subsystem or pathway that their identifiers have in BiGG, VMH, KEGG or MetaCyc, so a group may be only a fragment of its pathway.

reaction | equation | compartment | EC | gene rule | PMID
Acetylornithine deacetylase | N2-Acetyl-L-ornithine + H2O -> Acetate + Ornithine | cytosol | 3.5.1.16 | WP_022975911.1 or WP_022978474.1 | -
Ornithine carbamoyltransferase | Carbamoyl phosphate + Ornithine <-> L-Citrulline + H+ + Phosphate | cytosol | 2.1.3.3 | WP_022975531.1 | -
Argininosuccinate synthase | L-Aspartate + ATP + L-Citrulline -> AMP + N(omega)-(L-Arginino)succinate + H+ + Diphosphate | cytosol | 6.3.4.5 | WP_022977849.1 | -
Argininosuccinate lyase | N(omega)-(L-Arginino)succinate <-> L-Arginine + Fumarate | cytosol | 4.3.2.1 | WP_022976250.1 | -
Arginine decarboxylase | L-Arginine + H+ -> Agmatine + CO2 | cytosol | 4.1.1.19 | WP_022976253.1 | -
Arginine succinyltransferase | L-Arginine + Succinyl-CoA -> CoA + H+ + N2-Succinyl-L-arginine | cytosol | 2.3.1.109 | WP_022977410.1 | -
Succinylarginine dihydrolase | 2 H+ + 2 H2O + N2-Succinyl-L-arginine -> CO2 + 2 Ammonium + N2-Succinyl-L-ornithine | cytosol | 3.5.3.23 | WP_028475528.1 | -
Succinylornithine transaminase | 2-Oxoglutarate + N2-Succinyl-L-ornithine -> L-Glutamate + N2-Succinyl-L-glutamate 5-semialdehyde | cytosol | 2.6.1.81 | WP_022977256.1 or WP_028475528.1 | -
N-acetylglutamate synthase | Acetyl-CoA + L-Glutamate -> N-Acetyl-L-glutamate + CoA + H+ | cytosol | 2.3.1.1 | WP_022975855.1 or WP_022976172.1 | -
Acetylglutamate kinase | N-Acetyl-L-glutamate + ATP -> N-Acetyl-L-glutamyl 5-phosphate + ADP | cytosol | 2.7.2.8 | WP_022976196.1 | -
N-acetyl-g-glutamyl-phosphate reductase | N-Acetyl-L-glutamate 5-semialdehyde + NADP+ + Phosphate <-> N-Acetyl-L-glutamyl 5-phosphate + H+ + NADPH | cytosol | 1.2.1.38 | WP_022976957.1 | -
Acetylornithine transaminase | N2-Acetyl-L-ornithine + 2-Oxoglutarate <-> N-Acetyl-L-glutamate 5-semialdehyde + L-Glutamate | cytosol | 2.6.1.11 | WP_022977256.1 | -
N-acetylornithine deacetylase | N-Acetyl-L-glutamate 5-semialdehyde + H2O -> Acetate + L-Glutamate 5-semialdehyde | cytosol | - | WP_022975911.1 or WP_022978474.1 | -
L-glutamate 5-semialdehyde dehydratase (spontaneous) | L-Glutamate 5-semialdehyde -> 1-Pyrroline-5-carboxylate + H+ + H2O | cytosol | - | none (spontaneous) | -
1-pyrroline-5-carboxylate dehydrogenase | 1-Pyrroline-5-carboxylate + 2 H2O + NAD+ -> L-Glutamate + H+ + NADH | cytosol | 1.5.1.12 | WP_028475695.1 | -
Glutamate 5-kinase | ATP + L-Glutamate -> ADP + L-Glutamate 5-phosphate | cytosol | 2.7.2.11 | WP_022975091.1 | -
Glutamate-5-semialdehyde dehydrogenase | L-Glutamate 5-phosphate + H+ + NADPH -> L-Glutamate 5-semialdehyde + NADP+ + Phosphate | cytosol | 1.2.1.41 | WP_028475280.1 | -
Pyrroline-5-carboxylate reductase | 1-Pyrroline-5-carboxylate + 2 H+ + NADPH -> NADP+ + L-Proline | cytosol | 1.5.1.2 | WP_051144493.1 | -
Proline dehydrogenase | FAD + L-Proline -> 1-Pyrroline-5-carboxylate + FADH2 + H+ | cytosol | 1.5.99.8 | WP_028475695.1 | -
Succinylglutamic semialdehyde dehydrogenase | H2O + NAD+ + N2-Succinyl-L-glutamate 5-semialdehyde -> 2 H+ + NADH + N2-Succinyl-L-glutamate | cytosol | 1.2.1.71 | WP_022977400.1 | -
Succinylglutamate desuccinylase | H2O + N2-Succinyl-L-glutamate -> L-Glutamate + Succinate | cytosol | 3.5.1.96 | - | -
Adenosylmethionine decarboxylase | S-Adenosyl-L-methionine + H+ -> S-Adenosylmethioninamine + CO2 | cytosol | 4.1.1.50 | WP_022974818.1 | -
Spermidine synthase | S-Adenosylmethioninamine + Putrescine -> 5-Methylthioadenosine + H+ + Spermidine | cytosol | 2.5.1.16 | WP_022976254.1 or WP_022976519.1 | -
5  methylthioadenosine phosphorylase | 5-Methylthioadenosine + Phosphate -> Adenine + 5-Methylthio-5-deoxy-D-ribose 1-phosphate | cytosol | 2.4.2.28 | WP_028475821.1 or WP_051144361.1 | -
5-methylthioribose-1-phosphate isomerase | 5-Methylthio-5-deoxy-D-ribose 1-phosphate <-> 5-Methylthio-5-deoxy-D-ribulose 1-phosphate | cytosol | 5.3.1.23 | WP_022977216.1 | -
5-Methylthio-5-deoxy-D-ribulose 1-phosphate dehydratase | 5-Methylthio-5-deoxy-D-ribulose 1-phosphate -> H2O + 2,3-diketo-5-methylthio-1-phosphopentane | cytosol | 4.2.1.109 | WP_022976203.1 | -
2 3 diketo 5 methylthio 1 phosphopentane degradation reaction | 3 H2O + 2,3-diketo-5-methylthio-1-phosphopentane -> Formate + 6 H+ + Phosphate + 2-keto-4-methylthiobutyrate | cytosol | - | - | -
Arginine decarboxylase | L-Arginine + H+ -> Agmatine + CO2 | periplasm | 4.1.1.19 | WP_022976253.1 | -
Carbamoyl-phosphate synthase (glutamine-hydrolysing) | 2 ATP + L-Glutamine + H2O + Bicarbonate -> 2 ADP + Carbamoyl phosphate + L-Glutamate + 2 H+ + Phosphate | cytosol | 6.3.5.5 | WP_022975571.1 or WP_022975572.1 or (WP_022975571.1 and WP_022975572.1) | -
Putrescine Transaminase | 2-Oxoglutarate + Putrescine -> 4-Aminobutanal + L-Glutamate | cytosol | 2.6.1.82 | - | -
Aminobutyraldehyde dehydrogenase | 4-Aminobutanal + H2O + NAD+ -> 4-Aminobutanoate + 2 H+ + NADH | cytosol | 1.2.1.3 | WP_022975228.1 or WP_022976939.1 | -
Succinate-semialdehyde dehydrogenase (NAD) | H2O + NAD+ + Succinic semialdehyde -> 2 H+ + NADH + Succinate | cytosol | 1.2.1.24 | WP_022977973.1 | -
Succinate-semialdehyde dehydrogenase (NADP) | H2O + NADP+ + Succinic semialdehyde -> 2 H+ + NADPH + Succinate | cytosol | 1.2.1.79 | WP_022977973.1 | -

Genes: WP_022975228.1, WP_022976939.1, WP_022976196.1, WP_022975855.1, WP_022976172.1, WP_022975911.1, WP_022978474.1, WP_022977256.1, WP_022974818.1, WP_022976957.1, WP_022976253.1, WP_022976250.1, WP_022977849.1, WP_022977410.1, WP_022975571.1, WP_022975572.1, WP_028475280.1, WP_022975091.1, WP_022976203.1, WP_028475821.1, WP_051144361.1, WP_022977216.1, WP_022975531.1, WP_028475695.1, WP_051144493.1, WP_028475528.1, WP_022977400.1, WP_022976254.1, WP_022976519.1, WP_022977973.1